One subsystem of filtered-Reactions.tbl (DriesClose/Validation-PaRMMoSaHN), a genome-scale metabolic model of an organism or community that the file does not name: 15 reactions and 6 genes.

1. quinone reductase, EC 7.1.1.2, 1.6.5.3
   H+ + NADH + Menaquinone 7 -> NAD + mql7  (cytosol)
   Genes: KDHFCO_00385 or KDHFCO_01890

2. NADH:ubiquinone oxidoreductase, EC 7.1.1.2, 1.6.5.3
   H+ + NADH + Q -> NAD + QH2  (cytosol)
   Genes: KDHFCO_01890 or KDHFCO_09010 or KDHFCO_09015

3. cytochrome oxidase bd (ubiquinol-8: 2 protons) (periplasm), EC 7.1.1.7, 1.10.3.14
   2 H+ [cytosol] + 0.5 O2 [cytosol] + Ubiquinol-8 [cytosol] -> H2O [cytosol] + 2 H+ [extracellular space] + Ubiquinone-8 [cytosol]
   Genes: KDHFCO_09640 and KDHFCO_09645

4. NADH dehydrogenase (ubiquinone-8 & 3 protons) (periplasm), EC 7.1.1.2, 1.6.5.3
   5 H+ [cytosol] + NADH [cytosol] + Ubiquinone-8 [cytosol] <-> NAD [cytosol] + 4 H+ [extracellular space] + Ubiquinol-8 [cytosol]
   Genes: KDHFCO_01890

5. dihydronicotinamide adenine dinucleotide-coenzyme Q reductase, EC 7.1.1.2, 1.6.5.3
   H+ + NADH + Ubiquinone-8 -> NAD + Ubiquinol-8  (cytosol)
   Genes: KDHFCO_01890

6. Complex I dehydrogenase, EC 7.1.1.2, 1.6.5.3
   H+ + NADH + Ubiquinone-6 -> NAD + Ubiquinol-6  (cytosol)
   Genes: KDHFCO_01890

7. ubiquinol oxidase, EC 7.1.1.7, 1.10.3.14
   4 H+ [cytosol] + O2 [cytosol] + 2 Ubiquinol-8 [cytosol] -> 2 H2O [cytosol] + 4 H+ [extracellular space] + 2 Ubiquinone-8 [cytosol]
   Genes: KDHFCO_09640 and KDHFCO_09645

8. NADH dehydrogenase (menaquinone-7 & 4 protons), EC 7.1.1.2, 1.6.5.3
   5 H+ [cytosol] + NADH [cytosol] + Menaquinone 7 [cytosol] -> NAD [cytosol] + 4 H+ [extracellular space] + mql7 [cytosol]
   Genes: KDHFCO_01890

9. NADH dehydrogenase (methylmenaquinone-7 & 4 protons), EC 7.1.1.2, 1.6.5.3
   5 H+ [cytosol] + NADH [cytosol] + methylmenaquinone 7 [cytosol] <-> NAD [cytosol] + 4 H+ [extracellular space] + methymenaquinol 7 [cytosol]
   Genes: KDHFCO_01890

10. NADH dehydrogenase (menaquinone-8 & 0 protons), EC 7.1.1.2, 1.6.5.3
   H+ + NADH + Menaquinone 8 -> NAD + Menaquinol 8  (cytosol)
   Genes: KDHFCO_01890

11. NADH dehydrogenase (menaquinone-8 & 3 protons) (periplasm), EC 7.1.1.2, 1.6.5.3
   NAD [cytosol] + 3 H+ [extracellular space] + Menaquinol 8 [cytosol] -> 4 H+ [cytosol] + NADH [cytosol] + Menaquinone 8 [cytosol]
   Genes: KDHFCO_01890

12. NADH dehydrogenase (menaquinone-8 & 2 protons), EC 7.1.1.2, 1.6.5.3
   3 H+ [cytosol] + NADH [cytosol] + Menaquinone 8 [cytosol] -> NAD [cytosol] + 2 H+ [extracellular space] + Menaquinol 8 [cytosol]
   Genes: KDHFCO_01890

13. NADH dehydrogenase (demethylmenaquinone-8 & 3 protons) (periplasm), EC 7.1.1.2, 1.6.5.3
   NAD [cytosol] + 3 H+ [extracellular space] + 2-Demethylmenaquinol 8 [cytosol] -> 4 H+ [cytosol] + NADH [cytosol] + 2-Demethylmenaquinone 8 [cytosol]
   Genes: KDHFCO_01890

14. quinone reductase, EC 7.1.1.2, 1.6.5.3
   H+ + NADH + 2-Demethylmenaquinone 8 -> NAD + 2-Demethylmenaquinol 8  (cytosol)
   Genes: KDHFCO_00385 or KDHFCO_01890

15. NADH dehydrogenase (demethylmenaquinone-8 & 2.8 protons), EC 7.1.1.2, 1.6.5.3
   3.8 H+ [cytosol] + NADH [cytosol] + 2-Demethylmenaquinone 8 [cytosol] -> NAD [cytosol] + 2.8 H+ [extracellular space] + 2-Demethylmenaquinol 8 [cytosol]
   Genes: KDHFCO_01890

Subsystem: NADH to cytochrome bd oxidase electron transfer I